Peptide metabolism in Bacteroides sp. 3_1_33FAA
Subsystem of AGORA 1.03 Bacteroides sp. 3_1_33FAA, a genome-scale metabolic model of Bacteroides sp. 3_1_33FAA. It holds 18 reactions and 6 genes.

1. Hydrolysis of L-alanyl-L-aspartate
   L-alanyl-L-aspartate + H2O ⇌ L-alanine + L-aspartate(1-)  (cytosol)
   Genes: 457391.3.peg.1292 or 457391.3.peg.1292 or 457391.3.peg.1787 or 457391.3.peg.2298 or 457391.3.peg.2808 or 457391.3.peg.3987 or 457391.3.peg.746

2. Hydrolysis of L-alanyl-L-glutamine
   L-alanyl-L-glutamine + H2O ⇌ L-alanine + L-glutamine  (cytosol)
   Genes: 457391.3.peg.1292 or 457391.3.peg.1292 or 457391.3.peg.1787 or 457391.3.peg.2298 or 457391.3.peg.2808 or 457391.3.peg.3987 or 457391.3.peg.746

3. Hydrolysis of L-alanyl-L-glutamate
   L-alanyl-L-glutamate + H2O ⇌ L-alanine + L-glutamate(1-)  (cytosol)
   Genes: 457391.3.peg.1292 or 457391.3.peg.1292 or 457391.3.peg.1787 or 457391.3.peg.2298 or 457391.3.peg.2808 or 457391.3.peg.3987 or 457391.3.peg.746

4. Hydrolysis of L-alanylglycine
   L-alanylglycine + H2O ⇌ L-alanine + Glycine  (cytosol)
   Genes: 457391.3.peg.1292 or 457391.3.peg.1292 or 457391.3.peg.1787 or 457391.3.peg.2298 or 457391.3.peg.2808 or 457391.3.peg.3987 or 457391.3.peg.746

5. Hydrolysis of L-alanyl-L-histidine
   L-alanyl-L-histidine + H2O ⇌ L-alanine + L-histidine  (cytosol)
   Genes: 457391.3.peg.1292 or 457391.3.peg.1292 or 457391.3.peg.1787 or 457391.3.peg.2298 or 457391.3.peg.2808 or 457391.3.peg.3987 or 457391.3.peg.746

6. Hydrolysis of L-alanyl-L-leucine
   L-alanyl-L-leucine + H2O ⇌ L-alanine + L-leucine  (cytosol)
   Genes: 457391.3.peg.1292 or 457391.3.peg.1292 or 457391.3.peg.1787 or 457391.3.peg.2298 or 457391.3.peg.2808 or 457391.3.peg.3987 or 457391.3.peg.746

7. Hydrolysis of L-alanyl-L-threonine
   L-alanyl-L-threonine + H2O ⇌ L-alanine + L-threonine  (cytosol)
   Genes: 457391.3.peg.1292 or 457391.3.peg.1292 or 457391.3.peg.1787 or 457391.3.peg.2298 or 457391.3.peg.2808 or 457391.3.peg.3987 or 457391.3.peg.746

8. Hydrolysis of L-methionyl-L-alanine
   H2O + L-methionyl-L-alanine ⇌ L-alanine + L-methionine  (cytosol)
   Genes: 457391.3.peg.1292 or 457391.3.peg.1292 or 457391.3.peg.1787 or 457391.3.peg.2298 or 457391.3.peg.2808 or 457391.3.peg.3987 or 457391.3.peg.746

9. Hydrolysis of Glycyl-L-methionine
   Glycyl-L-methionine + H2O ⇌ Glycine + L-methionine  (cytosol)
   Genes: 457391.3.peg.1292 or 457391.3.peg.1292 or 457391.3.peg.1787 or 457391.3.peg.2298 or 457391.3.peg.2808 or 457391.3.peg.3987 or 457391.3.peg.746

10. Hydrolysis of Glycyl-L-asparagine
   Glycyl-L-asparagine + H2O ⇌ L-asparagine + Glycine  (cytosol)
   Genes: 457391.3.peg.1292 or 457391.3.peg.1292 or 457391.3.peg.1787 or 457391.3.peg.2298 or 457391.3.peg.2808 or 457391.3.peg.3987 or 457391.3.peg.746

11. Hydrolysis of Glycyl-L-aspartate
   Glycyl-L-aspartate + H2O ⇌ L-aspartate(1-) + Glycine  (cytosol)
   Genes: 457391.3.peg.1292 or 457391.3.peg.1292 or 457391.3.peg.1787 or 457391.3.peg.2298 or 457391.3.peg.2808 or 457391.3.peg.3987 or 457391.3.peg.746

12. Hydrolysis of Glycyl-L-glutamine
   Glycyl-L-glutamine + H2O ⇌ L-glutamine + Glycine  (cytosol)
   Genes: 457391.3.peg.1292 or 457391.3.peg.1292 or 457391.3.peg.1787 or 457391.3.peg.2298 or 457391.3.peg.2808 or 457391.3.peg.3987 or 457391.3.peg.746

13. Hydrolysis of Glycyl-L-glutamate
   Glycyl-L-glutamate + H2O ⇌ L-glutamate(1-) + Glycine  (cytosol)
   Genes: 457391.3.peg.1292 or 457391.3.peg.1292 or 457391.3.peg.1787 or 457391.3.peg.2298 or 457391.3.peg.2808 or 457391.3.peg.3987 or 457391.3.peg.746

14. Hydrolysis of Glycylleucine, EC 3.4.11.2
   Glycylleucine + H2O ⇌ Glycine + L-leucine  (cytosol)
   Genes: 457391.3.peg.1292 or 457391.3.peg.1292 or 457391.3.peg.1787 or 457391.3.peg.2298 or 457391.3.peg.2808 or 457391.3.peg.3987 or 457391.3.peg.746

15. Hydrolysis of Glycylphenylalanine, EC 3.4.11.2, 3.4.13
   Glycylphenylalanine + H2O ⇌ Glycine + L-phenylalanine  (cytosol)
   Genes: 457391.3.peg.1292 or 457391.3.peg.1292 or 457391.3.peg.1787 or 457391.3.peg.2298 or 457391.3.peg.2808 or 457391.3.peg.3987 or 457391.3.peg.746

16. Hydrolysis of Prolylglycine, EC 3.4.13.18
   Glycylproline + H2O ⇌ Glycine + L-proline  (cytosol)
   Genes: 457391.3.peg.1292 or 457391.3.peg.1292 or 457391.3.peg.1787 or 457391.3.peg.2298 or 457391.3.peg.2808 or 457391.3.peg.3987 or 457391.3.peg.746

17. Hydrolysis of Glycyl-L-tyrosine
   Glycyl-L-tyrosine + H2O ⇌ Glycine + L-tyrosine  (cytosol)
   Genes: 457391.3.peg.1292 or 457391.3.peg.1292 or 457391.3.peg.1787 or 457391.3.peg.2298 or 457391.3.peg.2808 or 457391.3.peg.3987 or 457391.3.peg.746

18. Gly-Cys aminopeptidase
   Gly-Cys + H2O → L-cysteine + Glycine  (cytosol)
   Genes: 457391.3.peg.1292 or 457391.3.peg.1292 or 457391.3.peg.1787 or 457391.3.peg.2298 or 457391.3.peg.2808 or 457391.3.peg.3987 or 457391.3.peg.746